KBase model GCF_000165485.1: Citrate cycle (TCA cycle)
Organism: Allostigmatella aurantiaca DW4/3-1
12 reactions and 11 genes.
The model file names no subsystems; reactions are grouped by the subsystem or pathway that their identifiers have in BiGG, VMH, KEGG or MetaCyc, so a group may be only a fragment of its pathway.

reaction | equation | compartment | EC | gene rule | PMID
rxn00248_c0: (S)-malate:NAD+ oxidoreductase | NAD + L-Malate <-> NADH + Oxaloacetate + H+ | cytosol | 1.1.1.299, 1.1.1.37 | STAUR_RS19925 | -
rxn00256_c0: acetyl-CoA:oxaloacetate C-acetyltransferase (thioester-hydrolysing) | H2O + Acetyl-CoA + Oxaloacetate -> CoA + H+ + Citrate | cytosol | 2.3.3.1, 2.3.3.16, 2.3.3.3 | STAUR_RS19865 and STAUR_RS32985 | -
rxn00974_c0: citrate hydro-lyase (cis-aconitate-forming) | Citrate <-> H2O + cis-Aconitate | cytosol | 4.2.1.3, 4.2.1.4 | STAUR_RS10390 | -
rxn01388_c0: isocitrate hydro-lyase (cis-aconitate-forming) | Isocitrate <-> H2O + cis-Aconitate | cytosol | 4.2.1.3 | STAUR_RS10390 | -
rxn00285_c0: Succinate:CoA ligase (ADP-forming) | ATP + CoA + Succinate <-> ADP + Phosphate + Succinyl-CoA | cytosol | 6.2.1.5 | STAUR_RS19945 and STAUR_RS19940 | -
rxn01872_c0: succinyl-CoA:enzyme N6-(dihydrolipoyl)lysine S-succinyltransferase | Succinyl-CoA + Dihydrolipoamide <-> CoA + S-Succinyldihydrolipoamide | cytosol | 2.3.1.61 | STAUR_RS33045 | -
rxn02376_c0: 3-Carboxy-1-hydroxypropyl-ThPP:lipoamde | Lipoamide + 3-Carboxy-1-hydroxypropyl-ThPP <-> TPP + S-Succinyldihydrolipoamide | cytosol | 1.2.4.2 | STAUR_RS33040 | -
rxn00441_c0: 2-Oxoglutarate:Thiamin diphosphate 2-oxidoreductase(decarboxylating | 2-Oxoglutarate + TPP + H+ -> CO2 + 3-Carboxy-1-hydroxypropyl-ThPP | cytosol | 1.2.4.2 | STAUR_RS33040 | -
rxn00505_c0: Isocitrate:NAD+ oxidoreductase (decarboxylating) | NAD + Isocitrate -> NADH + CO2 + 2-Oxoglutarate | cytosol | 1.1.1.286, 1.1.1.41 | STAUR_RS34050 | -
rxn00799_c0: (S)-malate hydro-lyase (fumarate-forming) | L-Malate <-> H2O + Fumarate | cytosol | 4.2.1.2 | STAUR_RS35310 | -
rxn01387_c0: Isocitrate:NADP+ oxidoreductase (decarboxylating) | NADP + Isocitrate <-> NADPH + H+ + Oxalosuccinate | cytosol | 1.1.1.42 | STAUR_RS19920 | -
rxn00199_c0: oxalosuccinate carboxy-lyase (2-oxoglutarate-forming) | H+ + Oxalosuccinate -> CO2 + 2-Oxoglutarate | cytosol | 1.1.1.42, 4.1.1.- | STAUR_RS19920 | -